One subsystem of Skeletal Muscle ['T1(81358)'] (ACabbia/tissueModels-distance), a genome-scale metabolic model of an organism or community that the file does not name: 15 reactions and 19 genes.
The model file names no subsystems; reactions are grouped by the subsystem or pathway that their identifiers have in BiGG, VMH, KEGG or MetaCyc, so a group may be only a fragment of its pathway.

- 8 H2O + starch, structure 1 (1,6-{7[1,4-Glc], 4[1,4-Glc]}) → 8 D-glucopyranose + starch, structure 2 (1,6-{2[1,4-Glc], [1,4-Glc]}) in the extracellular space. alpha-amylase, extracellular (strch1 -> strch2), encoded by HGNC:478 or HGNC:476 or HGNC:474 or HGNC:475 or HGNC:474 or HGNC:477.
- H2O + maltotetraose ⇌ D-glucopyranose + alpha-maltotriose in the extracellular space. RE0915, encoded by HGNC:30502 or HGNC:474 or HGNC:475 or HGNC:476 or HGNC:477 or HGNC:478.
- H2O + alpha-maltopentaose ⇌ D-glucopyranose + maltotetraose in the extracellular space. RE0926 (EC 3.2.1.20, 3.2.1.74), encoded by HGNC:30502 or HGNC:474 or HGNC:475 or HGNC:476 or HGNC:477 or HGNC:478.
- H2O + alpha-maltohexaose ⇌ D-glucopyranose + alpha-maltopentaose in the extracellular space. RE0935 (EC 3.2.1.20), encoded by HGNC:30502 or HGNC:474 or HGNC:475 or HGNC:476 or HGNC:477 or HGNC:478.
- H2O + maltoheptaose ⇌ D-glucopyranose + alpha-maltohexaose in the extracellular space. RE0944 (EC 3.2.1.20), encoded by HGNC:30502 or HGNC:474 or HGNC:475 or HGNC:476 or HGNC:477 or HGNC:478.
- maltodecaose + H2O ⇌ maltononaose + D-glucopyranose in the extracellular space. RE0958, encoded by HGNC:30502 or HGNC:474 or HGNC:475 or HGNC:476 or HGNC:477 or HGNC:478.
- H2O + starch, structure 2 (1,6-{2[1,4-Glc], [1,4-Glc]}) → D-glucopyranose + maltose in the extracellular space. oligo-1,6-glucosidase (strch2 ->strch3), extracellular, encoded by HGNC:10856.
- glycogen, structure 2 (glycogenin-1,6-{7[1,4-Glc], 4[1,4-Glc]}) + 8 H2O → 8 D-glucopyranose + glycogen, structure 4 (glycogenin-1,6-{2[1,4-Glc], [1,4-Glc]}) in the extracellular space. alpha-amylase, extracellular (glygn2 -> glygn4), encoded by HGNC:478 or HGNC:476 or HGNC:474 or HGNC:475 or HGNC:474 or HGNC:477.
- H2O + UDP-D-glucose(2-) → alpha-D-glucose 1-phosphate(2-) + 2 H+ + UMP(2-) in the cytoplasm. UDPglucose pyrophosphohydrolase (EC 3.6.1.45, 3.6.1.8, 3.6.1.9), encoded by HGNC:3356 or HGNC:3357 or HGNC:3358.
- Tyr-194 of apo-glycogenin protein (primer for glycogen synthesis) + 8 UDP-D-glucose(2-) → primed glycogenin (glycogenin-8[1,4-Glc]) + 8 H+ + 8 UDP(3-) in the cytoplasm. glycogenin self-glucosylation, encoded by (HGNC:4699 and HGNC:4706) or (HGNC:4699 and HGNC:4707) or (HGNC:4700 and HGNC:4706) or (HGNC:4700 and HGNC:4707).
- primed glycogenin (glycogenin-8[1,4-Glc]) + 3 UDP-D-glucose(2-) → glycogen, structure 1 (glycogenin-11[1,4-Glc]) + 3 H+ + 3 UDP(3-) in the cytoplasm. glycogen synthase (ggn -> glygn1), encoded by (HGNC:4699 and HGNC:4706) or (HGNC:4699 and HGNC:4707) or (HGNC:4700 and HGNC:4706) or (HGNC:4700 and HGNC:4707).
- glycogen, structure 1 (glycogenin-11[1,4-Glc]) → glycogen, structure 2 (glycogenin-1,6-{7[1,4-Glc], 4[1,4-Glc]}) in the cytoplasm. 1,4-alpha-glucan branching enzyme (glygn1 -> glygn2), encoded by HGNC:4180.
- glycogen, structure 2 (glycogenin-1,6-{7[1,4-Glc], 4[1,4-Glc]}) + 3 phosphate → phosphorylase-limit dextrin (glycogenin-1,6{4[1,4-Glc], 4[1,4-Glc]}) + 3 alpha-D-glucose 1-phosphate(2-) in the cytoplasm. glycogen phosphorylase (glygn2 -> dxtrn), encoded by HGNC:9723 or HGNC:9725 or HGNC:9726.
- phosphorylase-limit dextrin (glycogenin-1,6{4[1,4-Glc], 4[1,4-Glc]}) + H2O → D-glucopyranose + glycogen, structure 3 (glycogenin-7[1,4-Glc]) in the cytoplasm. glycogen debranching enzyme, encoded by HGNC:321.
- glycogen, structure 3 (glycogenin-7[1,4-Glc]) + 7 H2O → Tyr-194 of apo-glycogenin protein (primer for glycogen synthesis) + 7 D-glucopyranose in the cytoplasm. glycogen phosphorylase (amyls -> glc-D), encoded by HGNC:9723 or HGNC:9725 or HGNC:9726.

Genes: HGNC:478, HGNC:476, HGNC:474, HGNC:475, HGNC:477, HGNC:4699, HGNC:4706, HGNC:4707, HGNC:4700, HGNC:4180, HGNC:321, HGNC:9723, HGNC:9725, HGNC:9726, HGNC:10856, HGNC:3356, HGNC:3357, HGNC:3358, HGNC:30502

Subsystem: Starch and sucrose metabolism